cholesterol biosynthesis (plants, early side-chain reductase) in Diaphorobacter nitroreducens
Subsystem of Diaphorobacter-nitroreducens (paromita98/RECONSTRUCTION-OF-GENOME-SCALE-METABOLIC-MODEL), a genome-scale metabolic model of Diaphorobacter nitroreducens. It holds 8 reactions.

1. 5alpha-Cholest-7-en-3beta-ol delta7-delta8-isomerase, EC 5.3.3.5
   Zymostenol -> Lathosterol  (cytosol)

2. 5alpha-cholest-7-en-3beta-ol, NADH:oxygen 5-oxidoreductase, EC 1.14.19.20, 1.14.21.6
   H+ + O2 + NADH + Lathosterol -> 2 H2O + NAD + Provitamin D3  (cytosol)

3. 5alpha-cholest-7-en-3beta-ol, NADPH:oxygen 5-oxidoreductase, EC 1.14.19.20, 1.14.21.6
   H+ + O2 + NADPH + Lathosterol -> 2 H2O + NADP + Provitamin D3  (cytosol)

4. 4alpha-Methylcholesta-8-en-3beta-ol delta7-delta8-isomerase, EC 5.3.3.5
   4alpha-Methylcholesta-8-en-3beta-ol -> Methostenol  (cytosol)

5. delta8,24-Cholestadien-3beta-ol delta7-delta8-isomerase, EC 5.3.3.5
   Zymosterol -> 5alpha-Cholesta-7,24-dien-3beta-ol  (cytosol)

6. rxn07315, EC 5.3.3.5
   4alpha-Methylfecosterol -> 24-Methylene lophenol  (cytosol)

7. 5alpha-cholest-7-en-3beta-ol, NAD(P)H:oxygen 5-oxidoreductase, EC 1.14.19.20, 1.14.21.6
   NADP + Episterol <-> NADPH + 5,7,24(28)-Ergostatrienol  (cytosol)

8. 5alpha-cholest-7-en-3beta-ol, NAD(P)H:oxygen 5-oxidoreductase, EC 1.14.19.20, 1.14.21.6
   NADP + Episterol <-> H+ + NADPH + 5-Dehydroepisterol  (cytosol)